Pathway: Glycine, serine and threonine metabolism - Escherichia coli BL21-Gold(DE3)pLysS AG
KEGG pathway ebd00260
Organism: Escherichia coli BL21-Gold(DE3)pLysS AG (Prokaryotes > Bacteria > Enterobacteria > Escherichia)
Genes are placed on KEGG's reference pathway by orthology. The organism may not use every step.
Class: Metabolism > Amino acid metabolism

Serine is derived from 3-phospho-D-glycerate, an intermediate of glycolysis, and glycine is derived from serine. Threonine is an essential amino acid, which animals cannot synthesize. In bacteria and plants, threonine is derived from aspartate.

## Threonine biosynthesis, aspartate => homoserine => threonine (module M00018, complete in this genome)
1. L-Aspartate => 4-Phospho-L-aspartate. ATP + L-Aspartate <=> ADP + 4-Phospho-L-aspartate (R00480, EC 2.7.2.4). Catalysed by aspartate kinase: ECBD_4013; bifunctional aspartokinase / homoserine dehydrogenase 1: ECBD_3616; bifunctional aspartokinase / homoserine dehydrogenase 2: ECBD_4083.
2. 4-Phospho-L-aspartate => L-Aspartate 4-semialdehyde. L-Aspartate 4-semialdehyde + Orthophosphate + NADP+ <=> 4-Phospho-L-aspartate + NADPH + H+ (R02291, EC 1.2.1.11). Catalysed by aspartate-semialdehyde dehydrogenase: ECBD_0309.
3. L-Aspartate 4-semialdehyde <=> L-Homoserine. L-Homoserine + NAD+ <=> L-Aspartate 4-semialdehyde + NADH + H+ (R01773, EC 1.1.1.3). Catalysed by bifunctional aspartokinase / homoserine dehydrogenase 1: ECBD_3616; bifunctional aspartokinase / homoserine dehydrogenase 2: ECBD_4083. Alternatively: L-Homoserine + NADP+ <=> L-Aspartate 4-semialdehyde + NADPH + H+ (R01775, EC 1.1.1.3). Catalysed by bifunctional aspartokinase / homoserine dehydrogenase 1: ECBD_3616; bifunctional aspartokinase / homoserine dehydrogenase 2: ECBD_4083.
4. L-Homoserine => O-Phospho-L-homoserine. ATP + L-Homoserine <=> ADP + O-Phospho-L-homoserine (R01771, EC 2.7.1.39). Catalysed by homoserine kinase: ECBD_3615.
5. O-Phospho-L-homoserine => L-Threonine. O-Phospho-L-homoserine + H2O <=> L-Threonine + Orthophosphate (R01466, EC 4.2.3.1). Catalysed by threonine synthase: ECBD_3614.

## Serine biosynthesis, glycerate-3P => serine (module M00020, complete in this genome)
1. 3-Phospho-D-glycerate <=> 3-Phosphonooxypyruvate. 3-Phospho-D-glycerate + NAD+ <=> 3-Phosphonooxypyruvate + NADH + H+ (R01513, EC 1.1.1.95). Catalysed by D-3-phosphoglycerate dehydrogenase / 2-oxoglutarate reductase: ECBD_0825.
2. 3-Phosphonooxypyruvate <=> O-Phospho-L-serine. O-Phospho-L-serine + 2-Oxoglutarate <=> 3-Phosphonooxypyruvate + L-Glutamate (R04173, EC 2.6.1.52). Catalysed by phosphoserine aminotransferase: ECBD_2688.
3. O-Phospho-L-serine => L-Serine. O-Phospho-L-serine + H2O <=> L-Serine + Orthophosphate (R00582, EC 3.1.3.3). Catalysed by phosphoserine phosphatase: ECBD_3632.

## Betaine biosynthesis, choline => betaine (module M00555, complete in this genome)
1. Choline => Betaine aldehyde. Choline + Acceptor <=> Betaine aldehyde + Reduced acceptor (R01025, EC 1.1.99.1). Catalysed by choline dehydrogenase: ECBD_3347.
2. Betaine aldehyde => Betaine. Betaine aldehyde + NAD+ + H2O <=> Betaine + NADH + 2 H+ (R02565, EC 1.2.1.8). Catalysed by betaine-aldehyde dehydrogenase: ECBD_3346. Alternatively: Betaine aldehyde + NADP+ + H2O <=> Betaine + NADPH + 2 H+ (R02566, EC 1.2.1.8). Catalysed by betaine-aldehyde dehydrogenase: ECBD_3346.

## Glycine cleavage system (module M00621, complete in this genome)
1. Glycine + Lipoylprotein <=> [Protein]-S8-aminomethyldihydrolipoyllysine + CO2 (R03425, EC 1.4.4.2). Catalysed by glycine cleavage system P protein (glycine dehydrogenase): ECBD_0834.
2. [Protein]-S8-aminomethyldihydrolipoyllysine + Tetrahydrofolate <=> Dihydrolipoylprotein + 5,10-Methylenetetrahydrofolate + Ammonia (R04125, EC 2.1.2.10). Catalysed by glycine cleavage system T protein (aminomethyltransferase): ECBD_0832.
3. Dihydrolipoylprotein => Lipoylprotein. Dihydrolipoylprotein + NAD+ <=> Lipoylprotein + NADH + H+ (R03815, EC 1.8.1.4). Catalysed by dihydrolipoyl dehydrogenase: ECBD_3503.
4. From the substrate of step 2: Glycine + Tetrahydrofolate => Ammonia + 5,10-Methylenetetrahydrofolate. Glycine + Tetrahydrofolate + NAD+ <=> 5,10-Methylenetetrahydrofolate + Ammonia + CO2 + NADH + H+ (R01221, EC 1.4.1.27). Catalysed by glycine cleavage system P protein (glycine dehydrogenase): ECBD_0834; dihydrolipoyl dehydrogenase: ECBD_3503; glycine cleavage system T protein (aminomethyltransferase): ECBD_0832; glycine cleavage system H protein: ECBD_0833.

## Further reactions
- Glycine <=> L-Serine. 5,10-Methylenetetrahydrofolate + Glycine + H2O <=> Tetrahydrofolate + L-Serine (R00945, EC 2.1.2.1). Catalysed by glycine hydroxymethyltransferase: ECBD_1133.
- L-Serine => Pyruvate. L-Serine <=> Pyruvate + Ammonia (R00220, EC 4.3.1.17, 4.3.1.19). Catalysed by L-serine dehydratase: ECBD_0628, ECBD_0931, ECBD_1828; threonine dehydratase: ECBD_0623, ECBD_4267.
- L-Threonine <=> Glycine. L-Threonine <=> Glycine + Acetaldehyde (R00751, EC 4.1.2.48). Catalysed by threonine aldolase: ECBD_2724.
- Glycine <=> L-2-Amino-3-oxobutanoic acid. Acetyl-CoA + Glycine <=> CoA + L-2-Amino-3-oxobutanoic acid (R00371, EC 2.3.1.29). Catalysed by glycine C-acetyltransferase: ECBD_0108.
- Glycine <=> L-Allothreonine. L-Allothreonine <=> Glycine + Acetaldehyde (R06171, EC 4.1.2.48). Catalysed by threonine aldolase: ECBD_2724.
- L-Allothreonine => L-2-Amino-3-oxobutanoic acid. L-Allothreonine + NADP+ <=> L-2-Amino-3-oxobutanoic acid + NADPH + H+ (R10851, EC 1.1.1.381). Catalysed by 3-hydroxy acid dehydrogenase / malonic semialdehyde reductase: ECBD_2100.
- L-Threonine => 2-Oxobutanoate. L-Threonine <=> 2-Oxobutanoate + Ammonia (R00996, EC 4.3.1.19). Catalysed by threonine dehydratase: ECBD_0623, ECBD_4267.
- L-Threonine => L-2-Amino-3-oxobutanoic acid. L-Threonine + NAD+ <=> L-2-Amino-3-oxobutanoic acid + NADH + H+ (R01465, EC 1.1.1.103). Catalysed by threonine 3-dehydrogenase: ECBD_0109.
- L-Serine <=> D-Serine (R00589, EC 5.1.1.10). Catalysed by amino-acid racemase: ECBD_0884.
- D-Serine <=> Pyruvate. D-Serine <=> Pyruvate + Ammonia (R00221, EC 4.3.1.18). Catalysed by D-serine dehydratase: ECBD_1306.
- L-Serine => Phosphatidylserine. CDP-diacylglycerol + L-Serine <=> CMP + Phosphatidylserine (R01800, EC 2.7.8.8). Catalysed by CDP-diacylglycerol---serine O-phosphatidyltransferase: ECBD_1095.
- L-Serine => L-Tryptophan. L-Serine + Indoleglycerol phosphate <=> L-Tryptophan + D-Glyceraldehyde 3-phosphate + H2O (R02722, EC 4.2.1.20). Catalysed by tryptophan synthase alpha chain: ECBD_2362; tryptophan synthase beta chain: ECBD_2361.
- D-Glycerate <=> Hydroxypyruvate. D-Glycerate + NAD+ <=> Hydroxypyruvate + NADH + H+ (R01388, EC 1.1.1.81). Catalysed by glyoxylate/hydroxypyruvate/2-ketogluconate reductase: ECBD_0184; glyoxylate/hydroxypyruvate reductase: ECBD_2566.
- D-Glycerate <=> Hydroxypyruvate. D-Glycerate + NADP+ <=> Hydroxypyruvate + NADPH + H+ (R01392, EC 1.1.1.79, 1.1.1.81). Catalysed by glyoxylate/hydroxypyruvate/2-ketogluconate reductase: ECBD_0184; glyoxylate/hydroxypyruvate reductase: ECBD_2566.
- D-Glycerate => 2-Phospho-D-glycerate. D-Glycerate + ATP <=> 2-Phospho-D-glycerate + ADP (R08572, EC 2.7.1.165). Catalysed by glycerate 2-kinase: ECBD_0618, ECBD_3144.
- 2-Phospho-D-glycerate <=> 3-Phospho-D-glycerate (R01518, EC 5.4.2.11, 5.4.2.12). Catalysed by 2,3-bisphosphoglycerate-dependent phosphoglycerate mutase: ECBD_2912; 2,3-bisphosphoglycerate-independent phosphoglycerate mutase: ECBD_0113; 2,3-bisphosphoglycerate-dependent phosphoglycerate mutase: ECBD_3625.

## Compounds on the reference map, across all species
CO2; Ammonia; Pyruvate; Glycine; Glyoxylate; L-Aspartate; L-Serine; L-Tryptophan; L-Cysteine; Tetrahydrofolate; 2-Oxobutanoate; Choline; 5,10-Methylenetetrahydrofolate; Hydroxypyruvate; L-Threonine; 3-Phospho-D-glycerate; Sarcosine; D-Glycerate; L-Homoserine; Creatine; 5-Aminolevulinate; L-Aspartate 4-semialdehyde; Methylglyoxal; Betaine aldehyde; Guanidinoacetate; 2-Phospho-D-glycerate; Betaine; D-Serine; 1,3-Diaminopropane; O-Phospho-L-serine; N,N-Dimethylglycine; O-Phospho-L-homoserine; [Protein]-S8-aminomethyldihydrolipoyllysine; Aminoacetone; Lipoylprotein; L-Cystathionine; Phosphatidylserine; Dihydrolipoylprotein; 4-Phospho-L-aspartate; (R)-1-Aminopropan-2-ol; 3-Phosphonooxypyruvate; L-2,4-Diaminobutanoate; L-2-Amino-3-oxobutanoic acid; L-Allothreonine; Ectoine; N(gamma)-Acetyldiaminobutyrate; 5-Hydroxyectoine; N(alpha)-Acetyl-L-2,4-diaminobutyrate

## Modules complete in this genome
- Serine biosynthesis, glycerate-3P => serine (M00020)
- Threonine biosynthesis, aspartate => homoserine => threonine (M00018)
- Betaine biosynthesis, choline => betaine (M00555)
- Glycine cleavage system (M00621)

## Related pathways
- Glycolysis / Gluconeogenesis; Citrate cycle (TCA cycle); Purine metabolism; Alanine, aspartate and glutamate metabolism; Cysteine and methionine metabolism; Valine, leucine and isoleucine biosynthesis; Lysine biosynthesis; Arginine and proline metabolism; Cyanoamino acid metabolism; D-Amino acid metabolism; Glycerophospholipid metabolism; Sphingolipid metabolism; Pyruvate metabolism; Glyoxylate and dicarboxylate metabolism; Propanoate metabolism; Methane metabolism; Porphyrin metabolism; Sulfur metabolism
